A KEGG organism pathway
Organism: Leisingera caerulea (Prokaryotes > Bacteria > Alphaproteobacteria > Leisingera) (part 5 of 8)
Derived from the reference map by orthology, which does not show that the pathway is active here.

Reaction sequence 78 (genes listed for only part of it)
3. L-Kynurenine <=> 3-Hydroxy-L-kynurenine. Reaction R01960. No gene is listed for this step.
4. 3-Hydroxy-L-kynurenine <=> 3-Hydroxyanthranilate. 3-Hydroxy-L-kynurenine + H2O <=> 3-Hydroxyanthranilate + L-Alanine (R02668, EC 3.7.1.3). Catalysed by kynureninase: kynU (K3721_11315).
5. 3-Hydroxyanthranilate <=> 2-Amino-3-carboxymuconate semialdehyde. Reaction R02665. No gene is listed for this step.
6. 2-Amino-3-carboxymuconate semialdehyde <=> Quinolinate. Quinolinate + H2O <=> 2-Amino-3-carboxymuconate semialdehyde (R04293). Non-enzymatic.
7. Quinolinate <=> Nicotinate D-ribonucleotide. Reaction R03348 (nadC), as in step 3 of reaction sequence 21.
8. Nicotinate D-ribonucleotide <=> Deamino-NAD+. Reaction R03005 (K3721_14815), as in step 4 of reaction sequence 21.
9. Deamino-NAD+ <=> NAD+. Reaction R00189 (K3721_14990), as in step 5 of reaction sequence 21.

Reaction sequence 79
1. L-Tyrosine <=> 3-(4-Hydroxyphenyl)pyruvate. L-Tyrosine + 2-Oxoglutarate <=> 3-(4-Hydroxyphenyl)pyruvate + L-Glutamate (R00734, EC 2.6.1.1, 2.6.1.9). Catalysed by aspartate aminotransferase: K3721_06185; aspartate aminotransferase: K3721_01740; histidinol-phosphate aminotransferase: hisC, K3721_05195.
2. 3-(4-Hydroxyphenyl)pyruvate <=> Homogentisate. 3-(4-Hydroxyphenyl)pyruvate + Oxygen <=> Homogentisate + CO2 (R02521, EC 1.13.11.27). Catalysed by 4-hydroxyphenylpyruvate dioxygenase: hppD (K3721_11870).
3. Homogentisate <=> 4-Maleylacetoacetate. Homogentisate + Oxygen <=> 4-Maleylacetoacetate (R02519, EC 1.13.11.5). Catalysed by homogentisate 1,2-dioxygenase: hmgA (K3721_00595).
4. 4-Maleylacetoacetate <=> 4-Fumarylacetoacetate (R03181, EC 5.2.1.2). Catalysed by maleylacetoacetate isomerase: maiA (K3721_00565).
5. 4-Fumarylacetoacetate <=> Acetoacetate + Fumarate. Acetoacetate + Fumarate <=> 4-Fumarylacetoacetate + H2O (R01364, EC 3.7.1.2). Catalysed by fumarylacetoacetase: fahA (K3721_00590).

Reaction sequence 80 (genes listed for only part of it)
1. D-Erythrose 4-phosphate <=> 4-Phospho-D-erythronate. Reaction R01825. No gene is listed for this step.
2. 4-Phospho-D-erythronate <=> 2-Oxo-3-hydroxy-4-phosphobutanoate. Reaction R04210. No gene is listed for this step.
3. 2-Oxo-3-hydroxy-4-phosphobutanoate <=> O-Phospho-4-hydroxy-L-threonine. O-Phospho-4-hydroxy-L-threonine + 2-Oxoglutarate <=> 2-Oxo-3-hydroxy-4-phosphobutanoate + L-Glutamate (R05085, EC 2.6.1.52). Catalysed by phosphoserine aminotransferase: K3721_18570.
4. O-Phospho-4-hydroxy-L-threonine <=> 2-Amino-3-oxo-4-phosphonooxybutyrate. O-Phospho-4-hydroxy-L-threonine + NAD+ <=> 2-Amino-3-oxo-4-phosphonooxybutyrate + NADH + H+ (R05681, EC 1.1.1.262). Catalysed by 4-hydroxythreonine-4-phosphate dehydrogenase: pdxA (K3721_10015).
5. 2-Amino-3-oxo-4-phosphonooxybutyrate <=> 3-Amino-2-oxopropyl phosphate. 2-Amino-3-oxo-4-phosphonooxybutyrate <=> 3-Amino-2-oxopropyl phosphate + CO2 (R07406, EC 1.1.1.262). Catalysed by 4-hydroxythreonine-4-phosphate dehydrogenase: pdxA.
6. 3-Amino-2-oxopropyl phosphate <=> Pyridoxine phosphate. 3-Amino-2-oxopropyl phosphate + 1-Deoxy-D-xylulose 5-phosphate <=> Pyridoxine phosphate + Orthophosphate + 2 H2O (R05838, EC 2.6.99.2). Catalysed by pyridoxine 5-phosphate synthase: K3721_00905, K3721_10025.
7. Pyridoxine phosphate <=> Pyridoxal phosphate. Pyridoxine phosphate + Oxygen <=> Hydrogen peroxide + Pyridoxal phosphate (R00278, EC 1.4.3.5). Catalysed by pyridoxamine 5'-phosphate oxidase: pdxH (K3721_08245).

Reaction sequence 81 (genes listed for only part of it)
1. Betaine <=> N,N-Dimethylglycine. Reaction R13016. No gene is listed for this step.
2. N,N-Dimethylglycine <=> Sarcosine. N,N-Dimethylglycine + Tetrahydrofolate + Electron-transferring flavoprotein <=> Sarcosine + 5,10-Methylenetetrahydrofolate + Reduced electron-transferring flavoprotein (R01565, EC 1.5.8.4). Catalysed by dimethylglycine dehydrogenase: K3721_03875, K3721_03965, K3721_09475, K3721_13810, K3721_15285, K3721_16875, K3721_19865, K3721_20370.
3. Sarcosine <=> Glycine. Sarcosine + H2O + Oxygen <=> Glycine + Formaldehyde + Hydrogen peroxide (R00610, EC 1.5.3.1). Catalysed by sarcosine oxidase, subunit alpha: K3721_07280; sarcosine oxidase, subunit beta: K3721_07270; sarcosine oxidase, subunit delta: K3721_07275; sarcosine oxidase, subunit gamma: K3721_07285. Alternatively: Sarcosine + Tetrahydrofolate + Oxygen <=> Glycine + 5,10-Methylenetetrahydrofolate + Hydrogen peroxide (R12967, EC 1.5.3.24). Catalysed by sarcosine oxidase, subunit alpha: K3721_07280; sarcosine oxidase, subunit beta: K3721_07270; sarcosine oxidase, subunit delta: K3721_07275; sarcosine oxidase, subunit gamma: K3721_07285.
4. Glycine <=> L-Serine. Reaction R00945 (K3721_01460, K3721_06585, K3721_16150), as in step 1 of reaction sequence 33.
5. L-Serine <=> Pyruvate. L-Serine <=> Pyruvate + Ammonia (R00220, EC 4.3.1.17, 4.3.1.19). Catalysed by L-serine dehydratase: K3721_05290; threonine dehydratase: K3721_02355, ilvA (K3721_17515), K3721_18510, eutB (K3721_19435), K3721_21105.

Reaction sequence 82 (genes listed for only part of it)
1. Sulfur-carrier protein <=> Adenylyl-[sulfur-carrier protein]. Reaction R07459. No gene is listed for this step.
2. Adenylyl-[sulfur-carrier protein] <=> Thiocarboxy-[sulfur-carrier protein]. Reaction R07461. No gene is listed for this step.
3. New starting compound: Glycine <=> Iminoglycine. Glycine + Oxygen <=> Iminoglycine + Hydrogen peroxide (R07463, EC 1.4.3.19). Catalysed by glycine oxidase: K3721_01970, K3721_11805.
4. 1-Deoxy-D-xylulose 5-phosphate + Iminoglycine + Thiocarboxy-[sulfur-carrier protein] <=> 2-[(2R,5Z)-2-Carboxy-4-methylthiazol-5(2H)-ylidene]ethyl phosphate. 1-Deoxy-D-xylulose 5-phosphate + Iminoglycine + Thiocarboxy-[sulfur-carrier protein] <=> 2-[(2R,5Z)-2-Carboxy-4-methylthiazol-5(2H)-ylidene]ethyl phosphate + Sulfur-carrier protein + 2 H2O (R10247, EC 2.8.1.10). Catalysed by thiazole synthase: K3721_11815.
5. 2-[(2R,5Z)-2-Carboxy-4-methylthiazol-5(2H)-ylidene]ethyl phosphate <=> 2-(2-Carboxy-4-methylthiazol-5-yl)ethyl phosphate. Reaction R09977. No gene is listed for this step.
6. New starting compound: Aminoimidazole ribotide <=> 4-Amino-2-methyl-5-(phosphooxymethyl)pyrimidine. Aminoimidazole ribotide + S-Adenosyl-L-methionine <=> 4-Amino-2-methyl-5-(phosphooxymethyl)pyrimidine + 5'-Deoxyadenosine + L-Methionine + Formate + CO (R03472, EC 4.1.99.17). Catalysed by phosphomethylpyrimidine synthase: thiC (K3721_11800).
7. 4-Amino-2-methyl-5-(phosphooxymethyl)pyrimidine <=> 4-Amino-5-hydroxymethyl-2-methylpyrimidine diphosphate. ATP + 4-Amino-2-methyl-5-(phosphooxymethyl)pyrimidine <=> ADP + 4-Amino-5-hydroxymethyl-2-methylpyrimidine diphosphate (R04509, EC 2.7.4.7). Catalysed by hydroxymethylpyrimidine/phosphomethylpyrimidine kinase: K3721_11830.
8. 4-Amino-5-hydroxymethyl-2-methylpyrimidine diphosphate + 2-(2-Carboxy-4-methylthiazol-5-yl)ethyl phosphate <=> Thiamin monophosphate. 4-Amino-5-hydroxymethyl-2-methylpyrimidine diphosphate + 2-(2-Carboxy-4-methylthiazol-5-yl)ethyl phosphate <=> Thiamin monophosphate + Diphosphate + CO2 (R10712, EC 2.5.1.3). Catalysed by thiamine-phosphate pyrophosphorylase: K3721_08925, K3721_11820.
9. Thiamin monophosphate <=> Thiamin diphosphate. Reaction R00617. No gene is listed for this step.

Reaction sequence 83 (genes listed for only part of it)
1. D-Galactonate <=> 2-Dehydro-3-deoxy-D-galactonate. D-Galactonate <=> 2-Dehydro-3-deoxy-D-galactonate + H2O (R03033, EC 4.2.1.6). Catalysed by galactonate dehydratase: K3721_02315, K3721_20820.
2. 2-Dehydro-3-deoxy-D-galactonate <=> 2-Dehydro-3-deoxy-6-phospho-D-galactonate. ATP + 2-Dehydro-3-deoxy-D-galactonate <=> ADP + 2-Dehydro-3-deoxy-6-phospho-D-galactonate (R03387, EC 2.7.1.58). Catalysed by 2-dehydro-3-deoxygalactonokinase: K3721_13405.
3. 2-Dehydro-3-deoxy-6-phospho-D-galactonate <=> D-Glyceraldehyde 3-phosphate. Reaction R01064. No gene is listed for this step.
4. D-Glyceraldehyde 3-phosphate <=> 3-Phospho-D-glyceroyl phosphate. Reaction R01061 (gap, K3721_13295), as in step 6 of reaction sequence 8.
5. 3-Phospho-D-glyceroyl phosphate <=> 3-Phospho-D-glycerate. Reaction R01512 (K3721_07870), as in step 7 of reaction sequence 8.

Reaction sequence 84
1. Chorismate <=> Prephenate (R01715, EC 5.4.99.5). Catalysed by chorismate mutase: K3721_00665.
2. Prephenate <=> Phenylpyruvate. Prephenate <=> Phenylpyruvate + H2O + CO2 (R01373, EC 4.2.1.51). Catalysed by prephenate dehydratase: K3721_02780.
3. Phenylpyruvate <=> L-Phenylalanine. L-Phenylalanine + 2-Oxoglutarate <=> Phenylpyruvate + L-Glutamate (R00694, EC 2.6.1.1, 2.6.1.9). Catalysed by aspartate aminotransferase: K3721_06185; aspartate aminotransferase: K3721_01740; histidinol-phosphate aminotransferase: hisC, K3721_05195.

Reaction sequence 85 (genes listed for only part of it)
1. L-Glutamate <=> 4-Aminobutanoate. Reaction R00261. No gene is listed for this step.
2. 4-Aminobutanoate <=> Succinate semialdehyde. 4-Aminobutanoate + Pyruvate <=> Succinate semialdehyde + L-Alanine (R10178, EC 2.6.1.96). Catalysed by 4-aminobutyrate---pyruvate transaminase: K3721_11655.
3. Succinate semialdehyde <=> Succinate. Succinate semialdehyde + NAD+ + H2O <=> Succinate + NADH + H+ (R00713, EC 1.2.1.16). Catalysed by succinate-semialdehyde dehydrogenase / glutarate-semialdehyde dehydrogenase: K3721_01590. Alternatively: Succinate semialdehyde + NADP+ + H2O <=> Succinate + NADPH + H+ (R00714, EC 1.2.1.16, 1.2.1.79). Catalysed by succinate-semialdehyde dehydrogenase / glutarate-semialdehyde dehydrogenase: K3721_01590.

Reaction sequence 86 (genes listed for only part of it)
1. L-Methionine <=> S-Adenosyl-L-methionine. Orthophosphate + Diphosphate + S-Adenosyl-L-methionine <=> ATP + L-Methionine + H2O (R00177, EC 2.5.1.6). Catalysed by S-adenosylmethionine synthetase: metK (K3721_15390).
2. S-Adenosyl-L-methionine <=> S-Adenosyl-L-homocysteine. S-Adenosyl-L-methionine + DNA cytosine <=> S-Adenosyl-L-homocysteine + 5-Methylcytosine in DNA (R04858, EC 2.1.1.37). Catalysed by DNA (cytosine-5)-methyltransferase 1: K3721_11630.
3. S-Adenosyl-L-homocysteine <=> L-Homocysteine. S-Adenosyl-L-homocysteine + H2O <=> Adenosine + L-Homocysteine (R00192, EC 3.13.2.1). Catalysed by adenosylhomocysteinase: ahcY (K3721_17775).
4. L-Serine + L-Homocysteine <=> L-Cystathionine. Reaction R01290. No gene is listed for this step.

Reaction sequence 87 (genes listed for only part of it)
1. L-Arginine <=> Agmatine. Reaction R00566. No gene is listed for this step.
2. Agmatine <=> Putrescine. Agmatine + H2O <=> Putrescine + Urea (R01157, EC 3.5.3.11). Catalysed by agmatinase: speB (K3721_10065), speB (K3721_20350), speB (K3721_20770).
3. New starting compound: S-Adenosyl-L-methionine <=> S-Adenosylmethioninamine. S-Adenosyl-L-methionine + H+ <=> S-Adenosylmethioninamine + CO2 (R00178, EC 4.1.1.50). Catalysed by S-adenosylmethionine decarboxylase: speD (K3721_09255).
4. S-Adenosylmethioninamine + Putrescine <=> Spermidine. S-Adenosylmethioninamine + Putrescine <=> 5'-Methylthioadenosine + Spermidine (R01920, EC 2.5.1.16). Catalysed by spermidine synthase: speE (K3721_09260).

Reaction sequence 88 (genes listed for only part of it)
1. Putrescine <=> gamma-L-Glutamylputrescine. Reaction R07414. No gene is listed for this step.
2. gamma-L-Glutamylputrescine <=> gamma-Glutamyl-gamma-aminobutyraldehyde. gamma-L-Glutamylputrescine + H2O + Oxygen <=> gamma-Glutamyl-gamma-aminobutyraldehyde + Ammonia + Hydrogen peroxide (R07415, EC 1.4.3.-). Catalysed by gamma-glutamylputrescine oxidase: K3721_06360.
3. gamma-Glutamyl-gamma-aminobutyraldehyde <=> 4-(L-gamma-Glutamylamino)butanoate. gamma-Glutamyl-gamma-aminobutyraldehyde + NAD+ + H2O <=> 4-(L-gamma-Glutamylamino)butanoate + NADH + H+ (R07417, EC 1.2.1.99). Catalysed by 4-(gamma-glutamylamino)butanal dehydrogenase: K3721_03735, K3721_20040, K3721_20230. Alternatively: gamma-Glutamyl-gamma-aminobutyraldehyde + NADP+ + H2O <=> 4-(L-gamma-Glutamylamino)butanoate + NADPH + H+ (R07418, EC 1.2.1.99). Catalysed by 4-(gamma-glutamylamino)butanal dehydrogenase: K3721_03735, K3721_20040, K3721_20230.
4. 4-(L-gamma-Glutamylamino)butanoate <=> 4-Aminobutanoate. Reaction R07419. No gene is listed for this step.

Reaction sequence 89 (genes listed for only part of it)
1. D-Ribulose 5-phosphate <=> D-Arabinose 5-phosphate. D-Arabinose 5-phosphate <=> D-Ribulose 5-phosphate (R01530, EC 5.3.1.13). Catalysed by arabinose-5-phosphate isomerase: K3721_17245.
2. D-Arabinose 5-phosphate <=> 3-Deoxy-D-manno-octulosonate 8-phosphate. 3-Deoxy-D-manno-octulosonate 8-phosphate + Orthophosphate <=> Phosphoenolpyruvate + D-Arabinose 5-phosphate + H2O (R03254, EC 2.5.1.55). Catalysed by 2-dehydro-3-deoxyphosphooctonate aldolase (KDO 8-P synthase): kdsA (K3721_04960).
3. 3-Deoxy-D-manno-octulosonate 8-phosphate <=> 3-Deoxy-D-manno-octulosonate. Reaction R03350. No gene is listed for this step.
4. 3-Deoxy-D-manno-octulosonate <=> CMP-3-deoxy-D-manno-octulosonate. CTP + 3-Deoxy-D-manno-octulosonate <=> Diphosphate + CMP-3-deoxy-D-manno-octulosonate (R03351, EC 2.7.7.38). Catalysed by 3-deoxy-manno-octulosonate cytidylyltransferase (CMP-KDO synthetase): K3721_17305.

Reaction sequence 90 (genes listed for only part of it)
1. L-Valine <=> 3-Methyl-2-oxobutanoic acid. Reaction R01214 (K3721_03620, K3721_17545, K3721_18000), as in step 5 of reaction sequence 5.
2. 3-Methyl-2-oxobutanoic acid <=> 2-Dehydropantoate. 5,10-Methylenetetrahydrofolate + 3-Methyl-2-oxobutanoic acid + H2O <=> Tetrahydrofolate + 2-Dehydropantoate (R01226, EC 2.1.2.11). Catalysed by 3-methyl-2-oxobutanoate hydroxymethyltransferase: panB (K3721_16740).
3. 2-Dehydropantoate <=> (R)-Pantoate. Reaction R02472. No gene is listed for this step.
4. New starting compound: L-Aspartate <=> beta-Alanine. Reaction R00489. No gene is listed for this step.
5. (R)-Pantoate + beta-Alanine <=> Pantothenate. ATP + (R)-Pantoate + beta-Alanine <=> AMP + Diphosphate + Pantothenate (R02473, EC 6.3.2.1). Catalysed by pantoate--beta-alanine ligase: panC (K3721_16735).

Reaction sequence 91 (genes listed for only part of it)
1. Pyruvate <=> (R)-2-Methylmalate. Reaction R07399. No gene is listed for this step.
2. (R)-2-Methylmalate <=> 2-Methylmaleate. (R)-2-Methylmalate <=> 2-Methylmaleate + H2O (R03896, EC 4.2.1.35). Catalysed by 3-isopropylmalate/(R)-2-methylmalate dehydratase large subunit: leuC; 3-isopropylmalate/(R)-2-methylmalate dehydratase small subunit: leuD.
3. 2-Methylmaleate <=> D-erythro-3-Methylmalate. 2-Methylmaleate + H2O <=> D-erythro-3-Methylmalate (R03898, EC 4.2.1.35). Catalysed by 3-isopropylmalate/(R)-2-methylmalate dehydratase large subunit: leuC; 3-isopropylmalate/(R)-2-methylmalate dehydratase small subunit: leuD.
4. D-erythro-3-Methylmalate <=> 2-Oxobutanoate. 2-Oxobutanoate + CO2 + NADH + H+ <=> D-erythro-3-Methylmalate + NAD+ (R00994, EC 1.1.1.85). Catalysed by 3-isopropylmalate dehydrogenase: leuB.

Reaction sequence 92 (genes listed for only part of it)
1. 5-(2-Hydroxyethyl)-4-methylthiazole <=> 4-Methyl-5-(2-phosphooxyethyl)thiazole. Reaction R04448. No gene is listed for this step.
2. New starting compound: 4-Amino-5-hydroxymethyl-2-methylpyrimidine <=> 4-Amino-2-methyl-5-(phosphooxymethyl)pyrimidine. ATP + 4-Amino-5-hydroxymethyl-2-methylpyrimidine <=> ADP + 4-Amino-2-methyl-5-(phosphooxymethyl)pyrimidine (R03471, EC 2.7.1.49). Catalysed by hydroxymethylpyrimidine/phosphomethylpyrimidine kinase: K3721_11830.
3. 4-Amino-2-methyl-5-(phosphooxymethyl)pyrimidine <=> 4-Amino-5-hydroxymethyl-2-methylpyrimidine diphosphate. Reaction R04509 (K3721_11830), as in step 7 of reaction sequence 82.
4. 4-Amino-5-hydroxymethyl-2-methylpyrimidine diphosphate + 4-Methyl-5-(2-phosphooxyethyl)thiazole <=> Thiamin monophosphate. 4-Amino-5-hydroxymethyl-2-methylpyrimidine diphosphate + 4-Methyl-5-(2-phosphooxyethyl)thiazole <=> Diphosphate + Thiamin monophosphate (R03223, EC 2.5.1.3). Catalysed by thiamine-phosphate pyrophosphorylase: K3721_08925, K3721_11820.

Reaction sequence 93 (genes listed for only part of it)
1. S,S-Dimethyl-beta-propiothetin <=> 3-(Methylthio)propanoate. S,S-Dimethyl-beta-propiothetin + Tetrahydrofolate <=> 3-(Methylthio)propanoate + 5-Methyltetrahydrofolate (R10333, EC 2.1.1.269). Catalysed by dimethylsulfoniopropionate demethylase: K3721_09560.
2. 3-(Methylthio)propanoate <=> 3-(Methylthio)propanoyl-CoA. ATP + 3-(Methylthio)propanoate + CoA <=> AMP + Diphosphate + 3-(Methylthio)propanoyl-CoA (R10820, EC 6.2.1.44). Catalysed by 3-(methylthio)propionyl---CoA ligase: K3721_06655, K3721_14345.
3. 3-(Methylthio)propanoyl-CoA <=> 3-(Methylthio)acryloyl-CoA. 3-(Methylthio)propanoyl-CoA + Acceptor <=> 3-(Methylthio)acryloyl-CoA + Reduced acceptor (R11130, EC 1.3.99.41). Catalysed by 3-(methylsulfanyl)propanoyl-CoA dehydrogenase: K3721_03160, K3721_06705.
4. 3-(Methylthio)acryloyl-CoA <=> Methanethiol + Acetaldehyde. Reaction R10936. No gene is listed for this step.

Reaction sequence 94 (genes listed for only part of it)
1. 1,6-Anhydro-N-acetyl-beta-muramate <=> N-Acetylmuramic acid 6-phosphate. ATP + 1,6-Anhydro-N-acetyl-beta-muramate + H2O <=> ADP + N-Acetylmuramic acid 6-phosphate (R12755, EC 2.7.1.170). Catalysed by anhydro-N-acetylmuramic acid kinase: K3721_10140.
2. N-Acetylmuramic acid 6-phosphate <=> N-Acetylmuramate. Reaction R11785. No gene is listed for this step.
3. N-Acetylmuramate <=> N-Acetylmuramic acid alpha-1-phosphate. N-Acetylmuramate + ATP <=> N-Acetylmuramic acid alpha-1-phosphate + ADP (R11024, EC 2.7.1.221). Catalysed by N-acetylmuramate 1-kinase: K3721_17735.
4. N-Acetylmuramic acid alpha-1-phosphate <=> UDP-N-acetylmuramate. N-Acetylmuramic acid alpha-1-phosphate + UTP <=> UDP-N-acetylmuramate + Diphosphate (R11025, EC 2.7.7.99). Catalysed by N-acetyl-alpha-D-muramate 1-phosphate uridylyltransferase: K3721_17730.

Reaction sequence 95 (genes listed for only part of it)
1. UDP-N-acetyl-alpha-D-glucosamine <=> UDP-N-acetyl-2-amino-2-deoxy-D-glucuronate. UDP-N-acetyl-alpha-D-glucosamine + 2 NAD+ + H2O <=> UDP-N-acetyl-2-amino-2-deoxy-D-glucuronate + 2 NADH + 2 H+ (R00421, EC 1.1.1.136). Catalysed by UDP-N-acetyl-D-glucosamine/UDP-N-acetyl-D-galactosamine dehydrogenase: tviB (K3721_20925).
2. UDP-N-acetyl-2-amino-2-deoxy-D-glucuronate <=> UDP-N-acetyl-D-galactosaminuronic acid. Reaction R08706. No gene is listed for this step.
3. From the substrate of step 1: UDP-N-acetyl-alpha-D-glucosamine <=> UDP-N-acetyl-D-galactosamine. Reaction R00418. No gene is listed for this step.
4. UDP-N-acetyl-D-galactosamine <=> UDP-N-acetyl-D-galactosaminuronic acid. UDP-N-acetyl-D-galactosamine + 2 NAD+ + H2O <=> UDP-N-acetyl-D-galactosaminuronic acid + 2 NADH + 2 H+ (R06894, EC 1.1.1.-). Catalysed by UDP-N-acetyl-D-glucosamine/UDP-N-acetyl-D-galactosamine dehydrogenase: tviB.

Further reactions
* Delta7-Avenasterol <=> 5-Dehydroavenasterol. Delta7-Avenasterol + 2 Ferrocytochrome b5 + Oxygen + 2 H+ <=> 5-Dehydroavenasterol + 2 Ferricytochrome b5 + 2 H2O (R07486, EC 1.14.19.20). Catalysed by Delta7-sterol 5-desaturase: K3721_06425.
* Episterol <=> 5-Dehydroepisterol. Episterol + 2 Ferrocytochrome b5 + Oxygen + 2 H+ <=> 5-Dehydroepisterol + 2 Ferricytochrome b5 + 2 H2O (R07491, EC 1.14.19.20). Catalysed by Delta7-sterol 5-desaturase: K3721_06425.
* Lathosterol <=> 7-Dehydrocholesterol. Lathosterol + 2 Ferrocytochrome b5 + Oxygen + 2 H+ <=> 7-Dehydrocholesterol + 2 Ferricytochrome b5 + 2 H2O (R07215, EC 1.14.19.20). Catalysed by Delta7-sterol 5-desaturase: K3721_06425.
* 2-Hydroxymuconate <=> gamma-Oxalocrotonate (R03966, EC 5.3.2.6). Catalysed by 4-oxalocrotonate tautomerase: K3721_19830, K3721_19955.
* 2-Hydroxy-5-methyl-cis,cis-muconate <=> 2-Oxo-5-methyl-cis-muconate (R05389, EC 5.3.2.6). Catalysed by 4-oxalocrotonate tautomerase: K3721_19830, K3721_19955.
* 3-Oxo-OPC8-CoA <=> OPC6-CoA. OPC6-CoA + Acetyl-CoA <=> CoA + 3-Oxo-OPC8-CoA (R07891, EC 2.3.1.16). Catalysed by acetyl-CoA acyltransferase: K3721_04190.
* 3-Oxo-OPC6-CoA <=> OPC4-CoA. OPC4-CoA + Acetyl-CoA <=> CoA + 3-Oxo-OPC6-CoA (R07895, EC 2.3.1.16). Catalysed by acetyl-CoA acyltransferase: K3721_04190.
* 3-Oxo-OPC4-CoA <=> (+)-7-Isojasmonic acid CoA. (+)-7-Isojasmonic acid CoA + Acetyl-CoA <=> CoA + 3-Oxo-OPC4-CoA (R07899, EC 2.3.1.16). Catalysed by acetyl-CoA acyltransferase: K3721_04190.
* 2-Oxoglutarate <=> L-Glutamate. L-Glutamate + NADP+ + H2O <=> 2-Oxoglutarate + Ammonia + NADPH + H+ (R00248, EC 1.4.1.13, 1.4.1.3). Catalysed by glutamate dehydrogenase (NAD(P)+): K3721_12195, K3721_15815; glutamate synthase (NADPH) large chain: gltB (K3721_17860); glutamate synthase (NADPH) small chain: K3721_17845.
* 5'-Methylthioadenosine <=> S-Methyl-5-thio-D-ribose 1-phosphate. 5'-Methylthioadenosine + Orthophosphate <=> Adenine + S-Methyl-5-thio-D-ribose 1-phosphate (R01402, EC 2.4.2.28). Catalysed by 5'-methylthioadenosine phosphorylase: K3721_12840; purine-nucleoside/S-methyl-5'-thioadenosine phosphorylase / adenosine deaminase: pgeF.
* S-Methyl-5-thio-D-ribose 1-phosphate <=> S-Methyl-5-thio-D-ribulose 1-phosphate (R04420, EC 5.3.1.23). Catalysed by methylthioribose-1-phosphate isomerase: mtnA (K3721_08460).
* Geranylgeranyl diphosphate <=> Prephytoene diphosphate. 2 Geranylgeranyl diphosphate <=> Diphosphate + Prephytoene diphosphate (R02065, EC 2.5.1.32). Catalysed by 15-cis-phytoene synthase: K3721_08535.
* Prephytoene diphosphate <=> 15-cis-Phytoene. Prephytoene diphosphate <=> Diphosphate + 15-cis-Phytoene (R04218, EC 2.5.1.32). Catalysed by 15-cis-phytoene synthase: K3721_08535.
* trans-Anhydromevalonate 5-phosphate <=> Isopentenyl phosphate. trans-Anhydromevalonate 5-phosphate <=> Isopentenyl phosphate + CO2 (R12895, EC 4.1.1.126). Catalysed by flavin prenyltransferase: K3721_21780.
* 5-Methylphenazine-1-carboxylate <=> Pyocyanine. 5-Methylphenazine-1-carboxylate + NADH + Oxygen <=> Pyocyanine + NAD+ + CO2 + H2O (R11346, EC 1.14.13.218). Catalysed by 5-methylphenazine-1-carboxylate 1-monooxygenase: K3721_16725.
* 5-Oxopentanoate <=> Glutarate. 5-Oxopentanoate + NAD+ + H2O <=> Glutarate + NADH + H+ (R02401, EC 1.2.1.20). Catalysed by succinate-semialdehyde dehydrogenase / glutarate-semialdehyde dehydrogenase: K3721_01590.
* Glutarate <=> Glutaryl-CoA. Glutarate + Succinyl-CoA <=> Glutaryl-CoA + Succinate (R13035, EC 2.8.3.-). Catalysed by glutaryl-CoA transferase: K3721_02105.
* Glutaryl-CoA <=> Crotonoyl-CoA. Glutaryl-CoA + Electron-transferring flavoprotein <=> Crotonoyl-CoA + Reduced electron-transferring flavoprotein + CO2 (R02488, EC 1.3.8.6). Catalysed by glutaryl-CoA dehydrogenase: K3721_08565.
* (1R,6R)-6-Hydroxy-2-succinylcyclohexa-2,4-diene-1-carboxylate <=> 2-Succinylbenzoate. 2-Succinylbenzoate + H2O <=> (1R,6R)-6-Hydroxy-2-succinylcyclohexa-2,4-diene-1-carboxylate (R04031, EC 4.2.1.113). Catalysed by o-succinylbenzoate synthase: menC (K3721_09805).
* L-Pipecolate <=> (S)-2,3,4,5-Tetrahydropyridine-2-carboxylate. (S)-2,3,4,5-Tetrahydropyridine-2-carboxylate <=> L-Pipecolate (R08414). Catalysed by L-pipecolate oxidase: K3721_20985.
* L-2-Aminoadipate 6-semialdehyde <=> L-2-Aminoadipate (R13037). Catalysed by L-aminoadipate-semialdehyde dehydrogenase: K3721_20990.
* N6-(L-1,3-Dicarboxypropyl)-L-lysine <=> L-Lysine. N6-(L-1,3-Dicarboxypropyl)-L-lysine + NAD+ + H2O <=> L-Lysine + 2-Oxoglutarate + NADH + H+ (R00715, EC 1.5.1.7). Catalysed by saccharopine dehydrogenase (NAD+, L-lysine forming): K3721_00175.
* D-Ribulose 1-phosphate <=> Glycerone phosphate. D-Ribulose 1-phosphate <=> Glycerone phosphate + Glycolaldehyde (R12696, EC 4.1.2.17). Catalysed by L-fuculose-phosphate aldolase: K3721_08465.
* Demethylmenaquinol <=> Menaquinol. Demethylmenaquinol + S-Adenosyl-L-methionine <=> Menaquinol + S-Adenosyl-L-homocysteine (R09736, EC 2.1.1.163). Catalysed by demethylmenaquinone methyltransferase / 2-methoxy-6-polyprenyl-1,4-benzoquinol methylase: ubiE.
* 2-Polyprenyl-6-methoxyphenol <=> 2-Methoxy-6-all-trans-polyprenyl-1,4-benzoquinol. 2-Polyprenyl-6-methoxyphenol + Oxygen <=> 2-Methoxy-6-all-trans-polyprenyl-1,4-benzoquinol + H2O (R12658, EC 1.14.13.-). Catalysed by 2-octaprenyl-6-methoxyphenol hydroxylase: K3721_12710, K3721_16950.
* trans-Cinnamate <=> cis-3-(3-Carboxyethenyl)-3,5-cyclohexadiene-1,2-diol. trans-Cinnamate + Oxygen + NADH + H+ <=> cis-3-(3-Carboxyethenyl)-3,5-cyclohexadiene-1,2-diol + NAD+ (R06783, EC 1.14.12.19). Catalysed by 3-phenylpropionate/trans-cinnamate dioxygenase ferredoxin reductase component: K3721_01810.
* trans-3-Hydroxycinnamate <=> trans-2,3-Dihydroxycinnamate. trans-3-Hydroxycinnamate + Oxygen + NADH + H+ <=> trans-2,3-Dihydroxycinnamate + H2O + NAD+ (R06787, EC 1.14.13.127). Catalysed by 3-(3-hydroxy-phenyl)propionate hydroxylase: K3721_00580.
* Coproporphyrin III <=> Fe-coproporphyrin III. Fe-coproporphyrin III + 2 H+ <=> Coproporphyrin III + Fe2+ (R11329, EC 4.99.1.9). Catalysed by protoporphyrin/coproporphyrin ferrochelatase: hemH.
* (Z)-But-2-ene-1,2,3-tricarboxylate <=> (2S,3R)-3-Hydroxybutane-1,2,3-tricarboxylate. (2S,3R)-3-Hydroxybutane-1,2,3-tricarboxylate <=> (Z)-But-2-ene-1,2,3-tricarboxylate + H2O (R04425, EC 4.2.1.99). Catalysed by aconitate hydratase 2 / 2-methylisocitrate dehydratase: K3721_20640; aconitate hydratase A / 2-methylisocitrate dehydratase: acnA.
* Oxaloacetate <=> L-Aspartate. L-Aspartate + 2-Oxoglutarate <=> Oxaloacetate + L-Glutamate (R00355, EC 2.6.1.1). Catalysed by aspartate aminotransferase: K3721_06185; aspartate aminotransferase: K3721_01740.
* Glycine <=> 5-Aminolevulinate. Succinyl-CoA + Glycine <=> 5-Aminolevulinate + CoA + CO2 (R00830, EC 2.3.1.37). Catalysed by 5-aminolevulinate synthase: hemA (K3721_10545).
* N-Acetyl-L-citrulline <=> L-Citrulline. N-Acetyl-L-citrulline + H2O <=> Acetate + L-Citrulline (R09107, EC 3.5.1.16). Catalysed by acetylornithine deacetylase: argE.
* Anthraniloyl-CoA <=> 2-Methylquinolin-4-ol. Anthraniloyl-CoA + 2 Malonyl-CoA <=> 2-Methylquinolin-4-ol + 3 CO2 + 3 CoA (R12049, EC 2.3.1.-). Catalysed by acyl carrier protein: K3721_07635, K3721_08690, K3721_21905.
* Indoleglycerol phosphate <=> Indole. Indoleglycerol phosphate <=> Indole + D-Glyceraldehyde 3-phosphate (R02340, EC 4.2.1.20). Catalysed by tryptophan synthase alpha chain: trpA; tryptophan synthase beta chain: trpB.
* Acetyl phosphate <=> Acetyl-CoA. Acetyl-CoA + Orthophosphate <=> CoA + Acetyl phosphate (R00230, EC 2.3.1.8). Catalysed by phosphate acetyltransferase: pta (K3721_02025).
* Acetate <=> Acetyl-CoA. ATP + Acetate + CoA <=> AMP + Diphosphate + Acetyl-CoA (R00235, EC 6.2.1.1). Catalysed by acetyl-CoA synthetase: acs (K3721_07215), K3721_11165, acsA (K3721_21920).
* 5,10-Methylenetetrahydrofolate <=> 5-Methyltetrahydrofolate. 5-Methyltetrahydrofolate + NAD+ <=> 5,10-Methylenetetrahydrofolate + NADH + H+ (R07168, EC 1.5.1.54). Catalysed by methylenetetrahydrofolate reductase (NADH): K3721_06465, K3721_08365, K3721_14410.
* O-Phospho-L-serine <=> N-[(2S)-2-Amino-2-carboxyethyl]-L-glutamate. O-Phospho-L-serine + L-Glutamate <=> N-[(2S)-2-Amino-2-carboxyethyl]-L-glutamate + Orthophosphate (R11705, EC 2.5.1.140). Catalysed by N-(2-amino-2-carboxyethyl)-L-glutamate synthase: sbnA (K3721_14570).
* Thiamin monophosphate <=> Thiamine. Thiamin monophosphate + H2O <=> Thiamine + Orthophosphate (R02135, EC 3.1.3.100). Catalysed by ribosome biogenesis GTPase / thiamine phosphate phosphatase: rsgA (K3721_07670).
* Thiamine <=> Thiamin diphosphate. ATP + Thiamine <=> AMP + Thiamin diphosphate (R00619, EC 2.7.6.2). Catalysed by thiamine pyrophosphokinase: K3721_05280.
* L-Tryptophan <=> Tryptamine. L-Tryptophan <=> Tryptamine + CO2 (R00685, EC 4.1.1.105, 4.1.1.28). Catalysed by aromatic-L-amino-acid/L-tryptophan decarboxylase: K3721_06125, K3721_16370.
* 2-trans,6-trans-Farnesal <=> Farnesoic acid. 2-trans,6-trans-Farnesal + NAD+ + H2O <=> Farnesoic acid + NADH + H+ (R08146, EC 1.2.1.3). Catalysed by aldehyde dehydrogenase (NAD+): K3721_00090, K3721_00135, K3721_09850, K3721_16775, K3721_19895, K3721_20010.
* (S)-Malate <=> Glyoxylate. (S)-Malate + CoA <=> Acetyl-CoA + H2O + Glyoxylate (R00472, EC 2.3.3.9). Catalysed by malate synthase: K3721_11365.
* 5-Hydroxyisourate <=> 5-Hydroxy-2-oxo-4-ureido-2,5-dihydro-1H-imidazole-5-carboxylate. 5-Hydroxyisourate + H2O <=> 5-Hydroxy-2-oxo-4-ureido-2,5-dihydro-1H-imidazole-5-carboxylate (R06601, EC 3.5.2.17). Catalysed by 5-hydroxyisourate hydrolase: uraH (K3721_21075).
* (S)-Allantoin <=> Allantoate. (S)-Allantoin + H2O <=> Allantoate (R02425, EC 3.5.2.5). Catalysed by allantoinase: puuE (K3721_21080).
* Maleic acid <=> Fumarate (R01087, EC 5.2.1.1). Catalysed by maleate isomerase: K3721_15340, eutA (K3721_19430), K3721_19820.
* L-Threonine <=> 2-Oxobutanoate. L-Threonine <=> 2-Oxobutanoate + Ammonia (R00996, EC 4.3.1.19). Catalysed by threonine dehydratase: K3721_02355, ilvA, K3721_18510, eutB, K3721_21105.
* L-Cystathionine <=> L-Cysteine. L-Cystathionine + H2O <=> L-Cysteine + Ammonia + 2-Oxobutanoate (R01001, EC 4.4.1.1). Catalysed by cystathionine gamma-lyase: K3721_20835.
* 7,8-Dihydroneopterin 3'-triphosphate <=> 6-Pyruvoyltetrahydropterin. 7,8-Dihydroneopterin 3'-triphosphate <=> 6-Pyruvoyltetrahydropterin + Triphosphate (R04286, EC 4.2.3.12). Catalysed by 6-pyruvoyltetrahydropterin/6-carboxytetrahydropterin synthase: queD.
* L-Tyrosine <=> Tyramine. L-Tyrosine <=> Tyramine + CO2 (R00736, EC 4.1.1.28). Catalysed by aromatic-L-amino-acid/L-tryptophan decarboxylase: K3721_06125, K3721_16370.
* Ammonia <=> L-Glutamine. ATP + L-Glutamate + Ammonia <=> ADP + Orthophosphate + L-Glutamine (R00253, EC 6.3.1.2). Catalysed by glutamine synthetase: K3721_03705, K3721_03810, K3721_06365, K3721_06375, glnA (K3721_07530), K3721_13280, glnT (K3721_16220).
* (2R)-3-Sulfolactate <=> 3-Sulfopyruvate. (2R)-3-Sulfolactate + NAD+ <=> 3-Sulfopyruvate + NADH + H+ (R07136, EC 1.1.1.37). Catalysed by malate dehydrogenase: mdh.
* 3-Sulfopyruvate <=> Sulfoacetaldehyde. 3-Sulfopyruvate <=> Sulfoacetaldehyde + CO2 (R05774, EC 4.1.1.79). Catalysed by sulfopyruvate decarboxylase subunit alpha: comD (K3721_20575); sulfopyruvate decarboxylase subunit beta: comE (K3721_20570).
* 3-Oxopropanoate <=> Acetyl-CoA. 3-Oxopropanoate + CoA + NAD+ <=> Acetyl-CoA + CO2 + NADH + H+ (R00705, EC 1.2.1.18, 1.2.1.27). Catalysed by malonate-semialdehyde dehydrogenase (acetylating) / methylmalonate-semialdehyde dehydrogenase: K3721_08025.
* 3-Oxopropanoate <=> Acetyl-CoA. 3-Oxopropanoate + CoA + NADP+ <=> Acetyl-CoA + CO2 + NADPH + H+ (R00706, EC 1.2.1.18). Catalysed by malonate-semialdehyde dehydrogenase (acetylating) / methylmalonate-semialdehyde dehydrogenase: K3721_08025.
* O-Phospho-L-homoserine <=> L-Threonine. O-Phospho-L-homoserine + H2O <=> L-Threonine + Orthophosphate (R01466, EC 4.2.3.1). Catalysed by threonine synthase: thrC (K3721_12880).
* Reduced FMN <=> FMN. Reduced FMN + NAD+ <=> FMN + NADH + H+ (R05705, EC 1.5.1.36). Catalysed by flavin-dependent trigonelline monooxygenase, reductase component: K3721_20200.
* 2-Hydroxy-5-carboxymethylmuconate semialdehyde <=> 5-Carboxymethyl-2-hydroxymuconate. 2-Hydroxy-5-carboxymethylmuconate semialdehyde + NAD+ + H2O <=> 5-Carboxymethyl-2-hydroxymuconate + NADH + H+ (R04418, EC 1.2.1.60). Catalysed by 5-carboxymethyl-2-hydroxymuconic-semialdehyde dehydrogenase: hpaE (K3721_16360).
* 5-Carboxymethyl-2-hydroxymuconate <=> 5-Carboxy-2-oxohept-3-enedioate (R04379, EC 5.3.3.10). Catalysed by 5-carboxymethyl-2-hydroxymuconate isomerase: K3721_16355.
* Trimethylamine <=> 2-(Methylthio)ethanesulfonate. Trimethylamine + Coenzyme M <=> 2-(Methylthio)ethanesulfonate + Dimethylamine (R09124, EC 2.1.1.250). Catalysed by trimethylamine---corrinoid protein Co-methyltransferase: K3721_08560, K3721_09165, K3721_09870, K3721_12300, K3721_15290, K3721_19890, K3721_20110, K3721_20360, K3721_20815.
* Acetoacetate <=> (R)-3-Hydroxybutanoate. (R)-3-Hydroxybutanoate + NAD+ <=> Acetoacetate + NADH + H+ (R01361, EC 1.1.1.30). Catalysed by 3-hydroxybutyrate dehydrogenase: K3721_08960, K3721_21775.
* 3-Aminopropanal <=> beta-Alanine. 3-Aminopropanal + NAD+ + H2O <=> beta-Alanine + NADH + H+ (R00904, EC 1.2.1.3). Catalysed by aldehyde dehydrogenase (NAD+): K3721_00090, K3721_00135, K3721_09850, K3721_16775, K3721_19895, K3721_20010.
* 8-Amino-7-(carboxyamino)nonanoate <=> Dethiobiotin. 8-Amino-7-(carboxyamino)nonanoate + ATP <=> Dethiobiotin + ADP + Orthophosphate (R12934, EC 6.3.3.3). Catalysed by dethiobiotin synthetase: bioD.
* D-Glucose 1-phosphate <=> CDP-glucose. CTP + D-Glucose 1-phosphate <=> Diphosphate + CDP-glucose (R00956, EC 2.7.7.33). Catalysed by glucose-1-phosphate cytidylyltransferase: rfbF (K3721_21520).
* 1D-myo-Inositol 3-phosphate <=> myo-Inositol. 1D-myo-Inositol 3-phosphate + H2O <=> myo-Inositol + Orthophosphate (R01187, EC 3.1.3.25). Catalysed by myo-inositol-1(or 4)-monophosphatase: K3721_06480, K3721_17060.

Name of this pathway: Metabolic pathways - Leisingera caerulea
KEGG pathway lcae01100
